One subsystem of SRR9220722.asm1 (Gibbons-Lab/2021_microbiome_course_data), a genome-scale metabolic model of an organism or community that the file does not name: 57 reactions and 22 genes.
The model file names no subsystems; reactions are grouped by the subsystem or pathway that their identifiers have in BiGG, VMH, KEGG or MetaCyc, so a group may be only a fragment of its pathway.

1. Acyl-CoA dehydrogenase (octadecanoyl-CoA)
   Flavin adenine dinucleotide oxidized + Stearoyl-CoA (n-C18:0CoA) ⇌ Flavin adenine dinucleotide reduced + Trans-Octadec-2-enoyl-CoA  (cytosol)
   Genes: k141_169_206 or k141_210_6

2. 3-cis-2-trans-enoyl-CoA isomerase, EC 5.3.3.8
   Octadecenoyl-CoA (n-C18:1CoA) ⇌ Trans-Octadec-2-enoyl-CoA  (cytosol)
   Genes: k141_159_210 or k141_169_203 or k141_187_5

3. 3-hydroxyacyl-CoA dehydratase (3-hydroxyoctadecanoyl-CoA), EC 4.2.1.134, 4.2.1.17
   (S)-3-Hydroxyoctadecanoyl-CoA ⇌ H2O + Trans-Octadec-2-enoyl-CoA  (cytosol)
   Genes: k141_159_135 or k141_159_210 or k141_169_203 or k141_187_5

4. 3-cis-2-trans-enoyl-CoA isomerase, EC 5.3.3.8
   Tetradecenoyl-CoA (n-C14:1CoA) ⇌ Trans-Tetradec-2-enoyl-CoA  (cytosol)
   Genes: k141_159_210 or k141_169_203 or k141_187_5

5. Acyl-CoA dehydrogenase (tetradecanoyl-CoA), EC 1.3.3.6, 1.3.8.7, 1.3.8.8, 1.3.8.9, 1.3.99.-, 1.3.99.3
   Flavin adenine dinucleotide oxidized + Tetradecanoyl-CoA (n-C14:0CoA) ⇌ Flavin adenine dinucleotide reduced + Trans-Tetradec-2-enoyl-CoA  (cytosol)
   Genes: k141_169_206 or k141_210_6

6. 3-hydroxyacyl-CoA dehydratase (3-hydroxytetradecanoyl-CoA), EC 4.2.1.17, 4.2.1.74
   (S)-3-Hydroxytetradecanoyl-CoA ⇌ H2O + Trans-Tetradec-2-enoyl-CoA  (cytosol)
   Genes: k141_159_135 or k141_159_210 or k141_169_203 or k141_187_5 or k141_96_65

7. 3-cis-2-trans-enoyl-CoA isomerase, EC 5.3.3.8
   Hexadecenoyl-CoA (n-C16:1CoA) ⇌ Trans-Hexadec-2-enoyl-CoA  (cytosol)
   Genes: k141_159_210 or k141_169_203 or k141_187_5

8. Acyl-CoA dehydrogenase (hexadecanoyl-CoA), EC 1.3.3.6, 1.3.8.7, 1.3.8.8, 1.3.8.9, 1.3.99.-, 1.3.99.3
   Flavin adenine dinucleotide oxidized + Palmitoyl-CoA (n-C16:0CoA) ⇌ Flavin adenine dinucleotide reduced + Trans-Hexadec-2-enoyl-CoA  (cytosol)
   Genes: k141_169_206 or k141_210_6

9. 3-hydroxyacyl-CoA dehydratase (3-hydroxyhexadecanoyl-CoA), EC 4.2.1.17, 4.2.1.74
   (S)-3-Hydroxyhexadecanoyl-CoA ⇌ H2O + Trans-Hexadec-2-enoyl-CoA  (cytosol)
   Genes: k141_159_135 or k141_159_210 or k141_169_203 or k141_187_5 or k141_96_65

10. 3-ketoacyl-CoA thiolase
   3-Oxododecanoyl-CoA + Coenzyme A → Acetyl-CoA + Decanoyl-CoA (n-C10:0CoA)  (cytosol)
   Genes: k141_159_134 or k141_187_6 or k141_222_26

11. Acetyl-CoA C-acetyltransferase, EC 2.3.1.9
   2 Acetyl-CoA ⇌ Acetoacetyl-CoA + Coenzyme A  (cytosol)
   Genes: k141_159_134 or k141_187_6 or k141_222_26 or k141_96_156

12. 3-hydroxyacyl-CoA dehydrogenase (acetoacetyl-CoA), EC 1.1.1.35
   Acetoacetyl-CoA + H+ + Nicotinamide adenine dinucleotide - reduced ⇌ (S)-3-Hydroxybutanoyl-CoA + Nicotinamide adenine dinucleotide  (cytosol)
   Genes: k141_159_135 or k141_174_178 or k141_187_5

13. 3-hydroxyacyl-CoA dehydratase (3-hydroxybutanoyl-CoA), EC 4.2.1.150, 4.2.1.17, 4.2.1.55
   (S)-3-Hydroxybutanoyl-CoA ⇌ Crotonoyl-CoA + H2O  (cytosol)
   Genes: k141_159_135 or k141_159_210 or k141_169_203 or k141_187_5

14. Acyl-CoA dehydrogenase (butanoyl-CoA)
   Crotonoyl-CoA + Flavin adenine dinucleotide reduced → Butanoyl-CoA + Flavin adenine dinucleotide oxidized  (cytosol)
   Genes: k141_166_84 or k141_166_88

15. Acetyl-CoA C-acyltransferase (butanoyl-CoA) (r), EC 2.3.1.16, 2.3.1.9
   Acetyl-CoA + Butanoyl-CoA ⇌ 3-Oxohexanoyl-CoA + Coenzyme A  (cytosol)
   Genes: k141_159_134 or k141_187_6 or k141_222_26 or k141_96_156

16. 3-ketoacyl-CoA thiolase
   3-Oxohexanoyl-CoA + Coenzyme A → Acetyl-CoA + Butanoyl-CoA  (cytosol)
   Genes: k141_159_134 or k141_187_6 or k141_222_26

17. Acetyl-CoA C-acyltransferase (hexanoyl-CoA) (r), EC 2.3.1.9
   Acetyl-CoA + Hexanoyl-CoA (n-C6:0CoA) ⇌ 3-Oxooctanoyl-CoA + Coenzyme A  (cytosol)
   Genes: k141_159_134 or k141_187_6 or k141_222_26 or k141_96_156

18. 3-ketoacyl-CoA thiolase
   3-Oxooctanoyl-CoA + Coenzyme A → Acetyl-CoA + Hexanoyl-CoA (n-C6:0CoA)  (cytosol)
   Genes: k141_159_134 or k141_187_6 or k141_222_26

19. Acetyl-CoA C-acyltransferase (octanoyl-CoA) (r), EC 2.3.1.16, 2.3.1.9
   Acetyl-CoA + Octanoyl-CoA (n-C8:0CoA) ⇌ 3-Oxodecanoyl-CoA + Coenzyme A  (cytosol)
   Genes: k141_159_134 or k141_187_6 or k141_222_26 or k141_96_156

20. 3-ketoacyl-CoA thiolase
   3-Oxodecanoyl-CoA + Coenzyme A → Acetyl-CoA + Octanoyl-CoA (n-C8:0CoA)  (cytosol)
   Genes: k141_159_134 or k141_187_6 or k141_222_26

21. Acetyl-CoA C-acyltransferase (decanoyl-CoA) (r), EC 2.3.1.9
   Acetyl-CoA + Decanoyl-CoA (n-C10:0CoA) ⇌ 3-Oxododecanoyl-CoA + Coenzyme A  (cytosol)
   Genes: k141_159_134 or k141_187_6 or k141_222_26 or k141_96_156

22. 3-hydroxyacyl-CoA dehydrogenase (3-oxododecanoyl-CoA), EC 1.1.1.211, 1.1.1.35
   3-Oxododecanoyl-CoA + H+ + Nicotinamide adenine dinucleotide - reduced ⇌ (S)-3-Hydroxydodecanoyl-CoA + Nicotinamide adenine dinucleotide  (cytosol)
   Genes: k141_159_135 or k141_187_5

23. 3-hydroxyacyl-CoA dehydratase (3-hydroxydodecanoyl-CoA), EC 4.2.1.17, 4.2.1.74
   (S)-3-Hydroxydodecanoyl-CoA ⇌ Trans-Dodec-2-enoyl-CoA + H2O  (cytosol)
   Genes: k141_159_135 or k141_159_210 or k141_169_203 or k141_187_5

24. Acyl-CoA dehydrogenase (dodecanoyl-CoA), EC 1.3.3.6, 1.3.8.7, 1.3.8.8, 1.3.99.-, 1.3.99.3
   Dodecanoyl-CoA (n-C12:0CoA) + Flavin adenine dinucleotide oxidized ⇌ Trans-Dodec-2-enoyl-CoA + Flavin adenine dinucleotide reduced  (cytosol)
   Genes: k141_169_206 or k141_210_6

25. 3-hydroxyacyl-CoA dehydrogenase (3-oxododecanoyl-CoA), EC 1.1.1.211, 1.1.1.35
   (S)-3-Hydroxydodecanoyl-CoA + Nicotinamide adenine dinucleotide → 3-Oxododecanoyl-CoA + H+ + Nicotinamide adenine dinucleotide - reduced  (cytosol)
   Genes: k141_159_135 or k141_187_5

26. Acetyl-CoA C-acyltransferase (dodecanoyl-CoA) (r), EC 2.3.1.16, 2.3.1.9
   Acetyl-CoA + Dodecanoyl-CoA (n-C12:0CoA) ⇌ 3-Oxotetradecanoyl-CoA + Coenzyme A  (cytosol)
   Genes: k141_159_134 or k141_187_6 or k141_222_26 or k141_96_156

27. 3-ketoacyl-CoA thiolase
   3-Oxotetradecanoyl-CoA + Coenzyme A → Acetyl-CoA + Dodecanoyl-CoA (n-C12:0CoA)  (cytosol)
   Genes: k141_159_134 or k141_187_6 or k141_222_26

28. Acetyl-CoA C-acyltransferase (tetradecanoyl-CoA) (r), EC 2.3.1.155, 2.3.1.16, 2.3.1.9
   Acetyl-CoA + Tetradecanoyl-CoA (n-C14:0CoA) ⇌ 3-Oxohexadecanoyl-CoA + Coenzyme A  (cytosol)
   Genes: k141_159_134 or k141_187_6 or k141_222_26 or k141_96_156

29. 3-ketoacyl-CoA thiolase
   3-Oxohexadecanoyl-CoA + Coenzyme A → Acetyl-CoA + Tetradecanoyl-CoA (n-C14:0CoA)  (cytosol)
   Genes: k141_159_134 or k141_187_6 or k141_222_26

30. Acetyl-CoA acyltransferase (hexadecanoyl-CoA), (r)
   3-Oxooctadecanoyl-CoA + Coenzyme A ⇌ Acetyl-CoA + Palmitoyl-CoA (n-C16:0CoA)  (cytosol)
   Genes: k141_159_134 or k141_187_6 or k141_222_26 or k141_96_156

31. Acetyl-CoA carboxylase, EC 6.4.1.2
   Acetyl-CoA + ATP + Bicarbonate → ADP + H+ + Malonyl CoA + Phosphate  (cytosol)
   Genes: k141_128_231 or k141_128_232 or k141_159_159 or k141_169_347 or (k141_128_231 and k141_128_232) or (k141_128_232 and k141_159_159) or (k141_128_232 and k141_169_347) or (k141_128_231 and k141_128_232 and k141_159_159 and k141_169_347)

32. Malonyl-CoA-ACP transacylase, EC 2.3.1.-, 2.3.1.0, 2.3.1.39, 2.3.1.85, 2.3.1.86
   Acyl carrier protein + Malonyl CoA ⇌ Coenzyme A + Malonyl-[acyl-carrier protein]  (cytosol)
   Genes: k141_160_4 or k141_166_365 or (k141_160_2 and k141_160_4)

33. Acetyl-CoA:oxalate CoA-transferase
   Acetyl-CoA + Oxalate ⇌ Acetate + Oxalyl-CoA  (cytosol)
   Genes: k141_159_118

34. Acetyl-CoA C-acyltransferase (3-oxovaleryl-CoA)
   Acetyl-CoA + Propanoyl-CoA ⇌ 3-Ocopentanoyl-CoA + Coenzyme A  (cytosol)
   Genes: k141_187_6 or k141_222_26 or k141_96_156

35. 3-hydroxyacyl-CoA dehydrogenase (3-hydroxyacyl-CoA dehydrogenase (3-oxovaleryl-CoA))
   3-Ocopentanoyl-CoA + H+ + Nicotinamide adenine dinucleotide - reduced ⇌ 3-Hydroxypentoyl-CoA + Nicotinamide adenine dinucleotide  (cytosol)
   Genes: k141_187_5

36. 3-hydroxyacyl-CoA dehydratase (3-hydroxypentanoyl-CoA)
   3-Hydroxypentoyl-CoA ⇌ H2O + Pent-2-enoyl-CoA  (cytosol)
   Genes: k141_159_210 or k141_169_203 or k141_187_5

37. 3-hydroxyacyl-CoA dehydrogenase (3-oxohexadecanoyl-CoA), EC 1.1.1.211, 1.1.1.35
   3-Oxohexadecanoyl-CoA + H+ + Nicotinamide adenine dinucleotide - reduced ⇌ (S)-3-Hydroxyhexadecanoyl-CoA + Nicotinamide adenine dinucleotide  (cytosol)
   Genes: k141_159_135 or k141_187_5

38. 3-hydroxyacyl-CoA dehydrogenase (3-oxohexadecanoyl-CoA), EC 1.1.1.211, 1.1.1.35
   (S)-3-Hydroxyhexadecanoyl-CoA + Nicotinamide adenine dinucleotide → 3-Oxohexadecanoyl-CoA + H+ + Nicotinamide adenine dinucleotide - reduced  (cytosol)
   Genes: k141_159_135 or k141_187_5

39. 3-hydroxyacyl-CoA dehydrogenase (3-oxotetradecanoyl-CoA), EC 1.1.1.211, 1.1.1.35
   3-Oxotetradecanoyl-CoA + H+ + Nicotinamide adenine dinucleotide - reduced ⇌ (S)-3-Hydroxytetradecanoyl-CoA + Nicotinamide adenine dinucleotide  (cytosol)
   Genes: k141_159_135 or k141_187_5

40. 3-hydroxyacyl-CoA dehydrogenase (3-oxotetradecanoyl-CoA), EC 1.1.1.211, 1.1.1.35
   (S)-3-Hydroxytetradecanoyl-CoA + Nicotinamide adenine dinucleotide → 3-Oxotetradecanoyl-CoA + H+ + Nicotinamide adenine dinucleotide - reduced  (cytosol)
   Genes: k141_159_135 or k141_187_5

41. Acyl-CoA dehydrogenase (octanoyl-CoA), EC 1.3.3.6, 1.3.8.7, 1.3.8.8, 1.3.99.-, 1.3.99.3
   Flavin adenine dinucleotide oxidized + Octanoyl-CoA (n-C8:0CoA) ⇌ Flavin adenine dinucleotide reduced + Trans-Oct-2-enoyl-CoA  (cytosol)
   Genes: k141_169_206 or k141_210_6

42. 3-hydroxyacyl-CoA dehydratase (3-hydroxyoctanoyl-CoA), EC 4.2.1.17, 4.2.1.74
   (S)-3-Hydroxyoctanoyl-CoA ⇌ H2O + Trans-Oct-2-enoyl-CoA  (cytosol)
   Genes: k141_159_135 or k141_159_210 or k141_169_203 or k141_187_5 or k141_96_65

43. 3-hydroxyacyl-CoA dehydrogenase (3-oxodecanoyl-CoA), EC 1.1.1.211, 1.1.1.35
   3-Oxodecanoyl-CoA + H+ + Nicotinamide adenine dinucleotide - reduced ⇌ (S)-3-Hydroxydecanoyl-CoA + Nicotinamide adenine dinucleotide  (cytosol)
   Genes: k141_159_135 or k141_187_5

44. 3-hydroxyacyl-CoA dehydratase (3-hydroxydecanoyl-CoA), EC 4.2.1.17, 4.2.1.74
   (S)-3-Hydroxydecanoyl-CoA ⇌ Trans-Dec-2-enoyl-CoA + H2O  (cytosol)
   Genes: k141_159_135 or k141_159_210 or k141_169_203 or k141_187_5 or k141_96_65

45. Acyl-CoA dehydrogenase (decanoyl-CoA), EC 1.3.99.3
   Decanoyl-CoA (n-C10:0CoA) + Flavin adenine dinucleotide oxidized ⇌ Trans-Dec-2-enoyl-CoA + Flavin adenine dinucleotide reduced  (cytosol)
   Genes: k141_169_206 or k141_210_6

46. 3-hydroxyacyl-CoA dehydrogenase (3-oxodecanoyl-CoA), EC 1.1.1.211, 1.1.1.35
   (S)-3-Hydroxydecanoyl-CoA + Nicotinamide adenine dinucleotide → 3-Oxodecanoyl-CoA + H+ + Nicotinamide adenine dinucleotide - reduced  (cytosol)
   Genes: k141_159_135 or k141_187_5

47. Acyl-CoA dehydrogenase (hexanoyl-CoA), EC 1.3.99.3
   Flavin adenine dinucleotide oxidized + Hexanoyl-CoA (n-C6:0CoA) ⇌ Flavin adenine dinucleotide reduced + Trans-Hex-2-enoyl-CoA  (cytosol)
   Genes: k141_169_206 or k141_210_6

48. 3-hydroxyacyl-CoA dehydratase (3-hydroxyhexanoyl-CoA), EC 4.2.1.17, 4.2.1.74
   (S)-3-Hydroxyhexanoyl-CoA ⇌ H2O + Trans-Hex-2-enoyl-CoA  (cytosol)
   Genes: k141_159_135 or k141_159_210 or k141_169_203 or k141_187_5 or k141_96_65

49. 3-hydroxyacyl-CoA dehydrogenase (3-oxooctanoyl-CoA), EC 1.1.1.211, 1.1.1.35
   3-Oxooctanoyl-CoA + H+ + Nicotinamide adenine dinucleotide - reduced ⇌ (S)-3-Hydroxyoctanoyl-CoA + Nicotinamide adenine dinucleotide  (cytosol)
   Genes: k141_159_135 or k141_187_5

50. 3-hydroxyacyl-CoA dehydrogenase (3-oxooctanoyl-CoA), EC 1.1.1.211, 1.1.1.35
   (S)-3-Hydroxyoctanoyl-CoA + Nicotinamide adenine dinucleotide → 3-Oxooctanoyl-CoA + H+ + Nicotinamide adenine dinucleotide - reduced  (cytosol)
   Genes: k141_159_135 or k141_187_5

51. Acyl-CoA dehydrogenase (butanoyl-CoA), EC 1.3.3.6, 1.3.8.1, 1.3.8.7, 1.3.99.-, 1.3.99.3
   Butanoyl-CoA + Flavin adenine dinucleotide oxidized → Crotonoyl-CoA + Flavin adenine dinucleotide reduced  (cytosol)
   Genes: k141_169_206 or k141_210_6

52. 3-hydroxyacyl-CoA dehydrogenase (3-oxohexanoyl-CoA), EC 1.1.1.211, 1.1.1.35
   3-Oxohexanoyl-CoA + H+ + Nicotinamide adenine dinucleotide - reduced ⇌ (S)-3-Hydroxyhexanoyl-CoA + Nicotinamide adenine dinucleotide  (cytosol)
   Genes: k141_159_135 or k141_187_5

53. 3-hydroxyacyl-CoA dehydrogenase (3-oxohexanoyl-CoA), EC 1.1.1.211, 1.1.1.35
   (S)-3-Hydroxyhexanoyl-CoA + Nicotinamide adenine dinucleotide → 3-Oxohexanoyl-CoA + H+ + Nicotinamide adenine dinucleotide - reduced  (cytosol)
   Genes: k141_159_135 or k141_187_5

54. 3-hydroxyacyl-CoA dehydrogenase (acetoacetyl-CoA), EC 1.1.1.35
   (S)-3-Hydroxybutanoyl-CoA + Nicotinamide adenine dinucleotide → Acetoacetyl-CoA + H+ + Nicotinamide adenine dinucleotide - reduced  (cytosol)
   Genes: k141_159_135 or k141_187_5

55. 3-ketoacyl-CoA thiolase, EC 2.3.1.9
   Acetoacetyl-CoA + Coenzyme A → 2 Acetyl-CoA  (cytosol)
   Genes: k141_159_134 or k141_187_6 or k141_222_26

56. 3-hydroxyacyl-CoA dehydrogenase (3-oxooctadecanoyl-CoA), peroxisomal, EC 1.1.1.35
   3-Oxooctadecanoyl-CoA + H+ + Nicotinamide adenine dinucleotide - reduced ⇌ (S)-3-Hydroxyoctadecanoyl-CoA + Nicotinamide adenine dinucleotide  (cytosol)
   Genes: k141_159_135 or k141_187_5

57. 3-hydroxyacyl-CoA dehydrogenase (3-oxooctadecanoyl-CoA), EC 1.1.1.35
   (S)-3-Hydroxyoctadecanoyl-CoA + Nicotinamide adenine dinucleotide → 3-Oxooctadecanoyl-CoA + H+ + Nicotinamide adenine dinucleotide - reduced  (cytosol)
   Genes: k141_159_135 or k141_169_203 or k141_187_5

Genes: k141_159_134, k141_187_6, k141_222_26, k141_96_156, k141_128_231, k141_128_232, k141_159_159, k141_169_347, k141_169_206, k141_210_6, k141_166_84, k141_166_88, k141_159_118, k141_159_210, k141_169_203, k141_187_5, k141_159_135, k141_96_65, k141_174_178, k141_160_4, k141_166_365, k141_160_2

Subsystem: Membrane Lipid Metabolism